Path2Models BMID000000141775: Limonene and pinene degradation
Organism: Bifidobacterium longum subsp. longum (strain JDM301)
1 reaction and 1 gene.
The model assigns no subsystems; reactions are grouped by the KEGG pathway of their KEGG reaction, so a group may be only a fragment of its pathway. Arrows are two-way because the pipeline did not curate directions.

1. Aldehyde:NAD+ oxidoreductase, EC 1.2.1.3
   H2O + perillyl aldehyde + NAD(+) ⇌ 2 H(+) + NADH(2-) + perillate  (intracellular)
   Genes: BLJ_0565